Lactobacillus rhamnosus strain Lr053 (Tjmoutinho/Lactobacillus): Pyrimidine metabolism
Organism: Lacticaseibacillus rhamnosus
41 reactions and 48 genes.
The model file names no subsystems; reactions are grouped by the subsystem or pathway that their identifiers have in BiGG, VMH, KEGG or MetaCyc, so a group may be only a fragment of its pathway.

1. dCMP aminohydrolase, EC 3.5.4.12
   H2O + H+ + dCMP → NH3 + dUMP  (cytosol)
   Genes: 47715__SBML_DOT`SBML_DOT__peg_._929

2. ATP:deoxyuridine 5'-phosphotransferase, EC 2.7.1.21
   ATP + Deoxyuridine ⇌ ADP + H+ + dUMP  (cytosol)
   Genes: 47715__SBML_DOT`SBML_DOT__peg_._1938

3. ATP:dUMP phosphotransferase, EC 2.7.4.4, 2.7.4.9
   ATP + H+ + dUMP ⇌ ADP + dUDP  (cytosol)
   Genes: 47715__SBML_DOT`SBML_DOT__peg_._3154

4. ATP:dUDP phosphotransferase, EC 2.7.4.6
   ATP + dUDP ⇌ ADP + dUTP  (cytosol)
   Genes: 47715__SBML_DOT`SBML_DOT__peg_._847

5. dUTP nucleotidohydrolase, EC 3.6.1.19, 3.6.1.23
   H2O + dUTP → PPi + 2 H+ + dUMP  (cytosol)
   Genes: 47715__SBML_DOT`SBML_DOT__peg_._2955 or 47715__SBML_DOT`SBML_DOT__peg_._2126

6. 5,10-Methylenetetrahydrofolate:dUMP C-methyltransferase, EC 2.1.1.45
   5-10-Methylenetetrahydrofolate + dUMP → dTMP + Dihydrofolate  (cytosol)
   Genes: 47715__SBML_DOT`SBML_DOT__peg_._2154

7. ATP:thymidine 5'-phosphotransferase, EC 2.7.1.21
   ATP + Thymidine ⇌ ADP + H+ + dTMP  (cytosol)
   Genes: 47715__SBML_DOT`SBML_DOT__peg_._1938

8. ATP:dTMP phosphotransferase, EC 2.7.4.12, 2.7.4.13, 2.7.4.9
   ATP + H+ + dTMP ⇌ ADP + dTDP  (cytosol)
   Genes: 47715__SBML_DOT`SBML_DOT__peg_._2016

9. ATP:dTDP phosphotransferase, EC 2.7.4.6
   ATP + dTDP ⇌ ADP + TTP  (cytosol)
   Genes: 47715__SBML_DOT`SBML_DOT__peg_._847

10. (S)-Dihydroorotate amidohydrolase, EC 3.5.2.3
   H2O + S-Dihydroorotate ⇌ H+ + N-Carbamoyl-L-aspartate  (cytosol)
   Genes: 47715__SBML_DOT`SBML_DOT__peg_._3460

11. GTP:cytidine 5'-phosphotransferase, EC 2.7.1.-, 2.7.1.48
   GTP + Cytidine ⇌ GDP + CMP + H+  (cytosol)
   Genes: 47715__SBML_DOT`SBML_DOT__peg_._2464

12. 2',3'-Cyclic CMP 3'-nucleotidohydrolase, EC 3.1.4.16
   H2O + 2',3'-Cyclic CMP → H+ + 3'-CMP  (cytosol)
   Genes: 47715__SBML_DOT`SBML_DOT__peg_._2440 or 47715__SBML_DOT`SBML_DOT__peg_._3708

13. 2',3'-Cyclic UMP 3'-nucleotidohydrolase, EC 3.1.4.16
   H2O + 2',3'-Cyclic UMP → H+ + 3'-UMP  (cytosol)
   Genes: 47715__SBML_DOT`SBML_DOT__peg_._2440 or 47715__SBML_DOT`SBML_DOT__peg_._3708

14. hydrogen-carbonate:L-glutamine amido-ligase (ADP-forming, carbamate-phosphorylating), EC 6.3.5.5
   H2O + 2 ATP + L-Glutamine + H2CO3 → 2 ADP + Phosphate + L-Glutamate + 2 H+ + Carbamoylphosphate  (cytosol)
   Genes: 47715__SBML_DOT`SBML_DOT__peg_._2750 and 47715__SBML_DOT`SBML_DOT__peg_._3459

15. Carbamoyl-phosphate:L-aspartate carbamoyltransferase, EC 2.1.3.2
   L-Aspartate + Carbamoylphosphate → Phosphate + H+ + N-Carbamoyl-L-aspartate  (cytosol)
   Genes: 47715__SBML_DOT`SBML_DOT__peg_._2386

16. ATP:cytidine 5'-phosphotransferase, EC 2.7.1.-, 2.7.1.213, 2.7.1.48
   ATP + Cytidine ⇌ ADP + CMP + H+  (cytosol)
   Genes: 47715__SBML_DOT`SBML_DOT__peg_._2464

17. Deoxycytidine aminohydrolase, EC 3.5.4.14, 3.5.4.5
   H2O + H+ + Deoxycytidine → NH3 + Deoxyuridine  (cytosol)
   Genes: 47715__SBML_DOT`SBML_DOT__peg_._3358

18. deoxyuridine:orthophosphate 2-deoxy-D-ribosyltransferase, EC 2.4.2.1, 2.4.2.23, 2.4.2.3
   Phosphate + Deoxyuridine ⇌ Uracil + deoxyribose-1-phosphate  (cytosol)
   Genes: 47715__SBML_DOT`SBML_DOT__peg_._1146 or (47715__SBML_DOT`SBML_DOT__peg_._2790 or 47715__SBML_DOT`SBML_DOT__peg_._3236)

19. uracil hydro-lyase (adding D-ribose 5-phosphate;pseudouridine-5'-phosphate-forming), EC 3.2.-.-, 4.2.1.70
   Uracil + ribose-5-phosphate → H2O + Pseudouridine 5'-phosphate  (cytosol)
   Genes: (47715__SBML_DOT`SBML_DOT__peg_._2390 or 47715__SBML_DOT`SBML_DOT__peg_._948) and (47715__SBML_DOT`SBML_DOT__peg_._3004 or 47715__SBML_DOT`SBML_DOT__peg_._3167) and 47715__SBML_DOT`SBML_DOT__peg_._815

20. UMP:diphosphate phospho-alpha-D-ribosyltransferase, EC 2.4.2.9
   Uracil + PRPP → PPi + H+ + UMP  (cytosol)
   Genes: 47715__SBML_DOT`SBML_DOT__peg_._2388 and 47715__SBML_DOT`SBML_DOT__peg_._2895

21. GTP:uridine 5'-phosphotransferase, EC 2.7.1.48
   GTP + Uridine ⇌ GDP + H+ + UMP  (cytosol)
   Genes: 47715__SBML_DOT`SBML_DOT__peg_._2464

22. ATP:UMP phosphotransferase, EC 2.7.4.14, 2.7.4.22, 2.7.4.4
   ATP + H+ + UMP ⇌ ADP + UDP  (cytosol)
   Genes: (47715__SBML_DOT`SBML_DOT__peg_._210 or 47715__SBML_DOT`SBML_DOT__peg_._3338) or 47715__SBML_DOT`SBML_DOT__peg_._3154

23. ATP:uridine 5'-phosphotransferase, EC 2.7.1.48
   ATP + Uridine ⇌ ADP + H+ + UMP  (cytosol)
   Genes: 47715__SBML_DOT`SBML_DOT__peg_._2464

24. ITP:uridine 5'-phosphotransferase, EC 2.7.1.48
   ITP + Uridine ⇌ H+ + IDP + UMP  (cytosol)
   Genes: 47715__SBML_DOT`SBML_DOT__peg_._2464

25. Uridine:phosphate alpha-D-ribosyltransferase, EC 2.4.2.2, 2.4.2.3
   Phosphate + Uridine ⇌ Uracil + Ribose 1-phosphate  (cytosol)
   Genes: (47715__SBML_DOT`SBML_DOT__peg_._2790 or 47715__SBML_DOT`SBML_DOT__peg_._3236) or 47715__SBML_DOT`SBML_DOT__peg_._826

26. Cytidine:orthophosphate alpha-D-ribosyltransferase, EC 2.4.2.2
   Phosphate + Cytidine ⇌ Cytosine + Ribose 1-phosphate  (cytosol)
   Genes: 47715__SBML_DOT`SBML_DOT__peg_._2790 or 47715__SBML_DOT`SBML_DOT__peg_._3236

27. (S)-dihydroorotate:fumarate oxidoreductase, EC 1.3.3.1, 1.3.98.1
   O2 + S-Dihydroorotate → H2O2 + Orotate  (cytosol)
   Genes: 47715__SBML_DOT`SBML_DOT__peg_._1878

28. Orotidine-5'-phosphate:diphosphate phospho-alpha-D-ribosyl-transferase, EC 2.4.2.10
   PRPP + Orotate → PPi + H+ + Orotidylic acid  (cytosol)
   Genes: 47715__SBML_DOT`SBML_DOT__peg_._3498 or (47715__SBML_DOT`SBML_DOT__peg_._2721 or 47715__SBML_DOT`SBML_DOT__peg_._2722)

29. orotidine-5'-phosphate carboxy-lyase (UMP-forming), EC 4.1.1.23
   H+ + Orotidylic acid → CO2 + UMP  (cytosol)
   Genes: 47715__SBML_DOT`SBML_DOT__peg_._3497

30. Cytidine aminohydrolase, EC 3.5.4.5
   H2O + H+ + Cytidine → NH3 + Uridine  (cytosol)
   Genes: 47715__SBML_DOT`SBML_DOT__peg_._3358

31. ATP:CDP phosphotransferase, EC 2.7.4.6
   ATP + CDP ⇌ ADP + CTP  (cytosol)
   Genes: 47715__SBML_DOT`SBML_DOT__peg_._847

32. 2'-Deoxyuridine 5'-triphosphate:oxydized-thioredoxin 2'-oxidoreductase, EC 1.17.4.2
   CTP + trdrd → H2O + dCTP + trdox  (cytosol)
   Genes: 47715__SBML_DOT`SBML_DOT__peg_._114

33. ATP:dCDP phosphotransferase, EC 2.7.4.6
   ATP + dCDP ⇌ ADP + dCTP  (cytosol)
   Genes: 47715__SBML_DOT`SBML_DOT__peg_._847

34. NADPH:oxidized-thioredoxin oxidoreductase, EC 1.6.4.5, 1.8.1.9
   NADPH + H+ + trdox ⇌ NADP + trdrd  (cytosol)
   Genes: 47715__SBML_DOT`SBML_DOT__peg_._1222 or 47715__SBML_DOT`SBML_DOT__peg_._2075 or 47715__SBML_DOT`SBML_DOT__peg_._2076 or 47715__SBML_DOT`SBML_DOT__peg_._2353

35. 2'-Deoxyuridine 5'-triphosphate:oxydized-thioredoxin 2'-oxidoreductase, EC 1.17.4.2
   UTP + trdrd → H2O + dUTP + trdox  (cytosol)
   Genes: 47715__SBML_DOT`SBML_DOT__peg_._114

36. 2'-Deoxycytidine diphosphate:oxidized-thioredoxin 2'-oxidoreductase, EC 1.17.4.1
   CDP + trdrd → H2O + dCDP + trdox  (cytosol)
   Genes: (47715__SBML_DOT`SBML_DOT__peg_._2606 or 47715__SBML_DOT`SBML_DOT__peg_._3598) and (47715__SBML_DOT`SBML_DOT__peg_._3199 or 47715__SBML_DOT`SBML_DOT__peg_._3209 or 47715__SBML_DOT`SBML_DOT__peg_._3599) and 47715__SBML_DOT`SBML_DOT__peg_._669

37. 2'-Deoxyuridine 5'-diphosphate:oxidized-thioredoxin 2'-oxidoreductase, EC 1.17.4.1
   UDP + trdrd → H2O + dUDP + trdox  (cytosol)
   Genes: (47715__SBML_DOT`SBML_DOT__peg_._2606 or 47715__SBML_DOT`SBML_DOT__peg_._3598) and (47715__SBML_DOT`SBML_DOT__peg_._3199 or 47715__SBML_DOT`SBML_DOT__peg_._3209 or 47715__SBML_DOT`SBML_DOT__peg_._3599) and 47715__SBML_DOT`SBML_DOT__peg_._669

38. UTP:ammonia ligase(ADP-forming), EC 6.3.4.2
   ATP + NH3 + UTP ⇌ ADP + Phosphate + CTP + 2 H+  (cytosol)
   Genes: (47715__SBML_DOT`SBML_DOT__peg_._1302 or 47715__SBML_DOT`SBML_DOT__peg_._3202) or 47715__SBML_DOT`SBML_DOT__peg_._551

39. ATP:UDP phosphotransferase, EC 2.7.4.6
   ATP + UDP ⇌ ADP + UTP  (cytosol)
   Genes: 47715__SBML_DOT`SBML_DOT__peg_._847

40. UTP:L-glutamine amido-ligase (ADP-forming), EC 6.3.4.2
   H2O + ATP + L-Glutamine + UTP → ADP + Phosphate + L-Glutamate + CTP + 2 H+  (cytosol)
   Genes: (47715__SBML_DOT`SBML_DOT__peg_._1302 or 47715__SBML_DOT`SBML_DOT__peg_._3202) or 47715__SBML_DOT`SBML_DOT__peg_._551

41. UTP:cytidine 5'-phosphotransferase, EC 2.7.1.48
   UTP + Cytidine ⇌ UDP + CMP + H+  (cytosol)
   Genes: 47715__SBML_DOT`SBML_DOT__peg_._2464

Genes: 47715__SBML_DOT`SBML_DOT__peg_._847, 47715__SBML_DOT`SBML_DOT__peg_._114, 47715__SBML_DOT`SBML_DOT__peg_._3497, 47715__SBML_DOT`SBML_DOT__peg_._929, 47715__SBML_DOT`SBML_DOT__peg_._3498, 47715__SBML_DOT`SBML_DOT__peg_._2721, 47715__SBML_DOT`SBML_DOT__peg_._2722, 47715__SBML_DOT`SBML_DOT__peg_._3460, 47715__SBML_DOT`SBML_DOT__peg_._2464, 47715__SBML_DOT`SBML_DOT__peg_._2440, 47715__SBML_DOT`SBML_DOT__peg_._3708, 47715__SBML_DOT`SBML_DOT__peg_._1938, 47715__SBML_DOT`SBML_DOT__peg_._2390, 47715__SBML_DOT`SBML_DOT__peg_._948, 47715__SBML_DOT`SBML_DOT__peg_._3004, 47715__SBML_DOT`SBML_DOT__peg_._3167, 47715__SBML_DOT`SBML_DOT__peg_._815, 47715__SBML_DOT`SBML_DOT__peg_._2388, 47715__SBML_DOT`SBML_DOT__peg_._2895, 47715__SBML_DOT`SBML_DOT__peg_._1302, 47715__SBML_DOT`SBML_DOT__peg_._3202, 47715__SBML_DOT`SBML_DOT__peg_._551, 47715__SBML_DOT`SBML_DOT__peg_._2386, 47715__SBML_DOT`SBML_DOT__peg_._2750, 47715__SBML_DOT`SBML_DOT__peg_._3459, 47715__SBML_DOT`SBML_DOT__peg_._2790, 47715__SBML_DOT`SBML_DOT__peg_._3236, 47715__SBML_DOT`SBML_DOT__peg_._826, 47715__SBML_DOT`SBML_DOT__peg_._3154, 47715__SBML_DOT`SBML_DOT__peg_._3358, 47715__SBML_DOT`SBML_DOT__peg_._1878, 47715__SBML_DOT`SBML_DOT__peg_._2606, 47715__SBML_DOT`SBML_DOT__peg_._3598, 47715__SBML_DOT`SBML_DOT__peg_._3199, 47715__SBML_DOT`SBML_DOT__peg_._3209, 47715__SBML_DOT`SBML_DOT__peg_._3599, 47715__SBML_DOT`SBML_DOT__peg_._669, 47715__SBML_DOT`SBML_DOT__peg_._210, 47715__SBML_DOT`SBML_DOT__peg_._3338, 47715__SBML_DOT`SBML_DOT__peg_._1146, 47715__SBML_DOT`SBML_DOT__peg_._2955, 47715__SBML_DOT`SBML_DOT__peg_._2126, 47715__SBML_DOT`SBML_DOT__peg_._2016, 47715__SBML_DOT`SBML_DOT__peg_._1222, 47715__SBML_DOT`SBML_DOT__peg_._2075, 47715__SBML_DOT`SBML_DOT__peg_._2076, 47715__SBML_DOT`SBML_DOT__peg_._2353, 47715__SBML_DOT`SBML_DOT__peg_._2154